SRR9205655.asm1 (Gibbons-Lab/2021_microbiome_course_data): Cell Envelope Biosynthesis
Organism: an organism or community that the file does not name
44 reactions and 32 genes.
The model file names no subsystems; reactions are grouped by the subsystem or pathway that their identifiers have in BiGG, VMH, KEGG or MetaCyc, so a group may be only a fragment of its pathway.

reaction | equation | compartment | EC | gene rule | PMID
3-hydroxyacyl-[acyl-carrier-protein] dehydratase (n-C8:0) | (R)-3-Hydroxyoctanoyl-[acyl-carrier protein] -> H2O + Trans-Oct-2-enoyl-[acyl-carrier protein] | cytosol | 2.3.1.-, 2.3.1.85, 2.3.1.86, 4.2.1.58, 4.2.1.59, 4.2.1.61 | k141_110_133 | -
Enoyl-[acyl-carrier-protein] reductase (NADH) (n-C8:0) | H+ + NADH + Trans-Oct-2-enoyl-[acyl-carrier protein] -> NAD+ + Octanoyl-ACP (n-C8:0ACP) | cytosol | 2.3.1.- | k141_102_44 | -
Fatty-acyl-ACP hydrolase | H2O + Octanoyl-ACP (n-C8:0ACP) -> Acyl carrier protein + H+ + Octanoate (n-C8:0) | cytosol | 3.1.2.21 | - | -
Acyl-[acyl-carrier-protein] synthetase  (n-C14:1) | Acyl carrier protein + ATP + Tetradecenoate (n-C14:1) -> AMP + Diphosphate + Cis-tetradec-7-enoyl-[acyl-carrier protein] (n-C14:1) | cytosol | 6.2.1.20 | k141_121_59 or k141_98_123 or (k141_121_59 and k141_30_17) | -
Acyl-[acyl-carrier-protein] synthetase  (n-C16:1) | Acyl carrier protein + ATP + Hexadecenoate (n-C16:1) -> AMP + Cis-hexadec-9-enoyl-[acyl-carrier protein] (n-C16:1) + Diphosphate | cytosol | - | k141_121_59 or k141_98_123 or (k141_121_59 and k141_30_17) | -
Acyl-[acyl-carrier-protein] synthetase  (n-C12:0) | Acyl carrier protein + ATP + Dodecanoate (n-C12:0) -> AMP + Dodecanoyl-ACP (n-C12:0ACP) + Diphosphate | cytosol | 6.2.1. | k141_121_59 or k141_98_123 or (k141_121_59 and k141_30_17) | -
Acyl-[acyl-carrier-protein] synthetase  (n-C8:0) | Acyl carrier protein + ATP + Octanoate (n-C8:0) -> AMP + Octanoyl-ACP (n-C8:0ACP) + Diphosphate | cytosol | 6.2.1. | k141_121_59 or k141_98_123 or (k141_121_59 and k141_30_17) | -
D-alanine-D-alanine ligase (reversible) | 2 D-Alanine + ATP <-> ADP + D-Alanyl-D-alanine + H+ + Phosphate | cytosol | 6.3.2.4 | k141_108_39 or k141_118_92 or k141_28_35 | -
UDP-N-acetylmuramoyl-L-alanyl-D-glutamyl-meso-2,6-diaminopimeloyl-D-alanyl-D-alanine synthetase | D-Alanyl-D-alanine + ATP + UDP-N-acetylmuramoyl-L-alanyl-D-gamma-glutamyl-meso-2,6-diaminopimelate -> ADP + H+ + Phosphate + UDP-N-acetylmuramoyl-L-alanyl-D-glutamyl-meso-2,6-diaminopimeloyl-D-alanyl-D-alanine | cytosol | 6.3.2.10 | k141_62_141 | -
Phospho-N-acetylmuramoyl-pentapeptide-transferase (meso-2,6-diaminopimelate) | Undecaprenyl phosphate + UDP-N-acetylmuramoyl-L-alanyl-D-glutamyl-meso-2,6-diaminopimeloyl-D-alanyl-D-alanine -> Undecaprenyl-diphospho-N-acetylmuramoyl-L-alanyl-D-glutamyl-meso-2,6-diaminopimeloyl-D-alanyl-D-alanine + UMP | cytosol | 2.7.8.13 | k141_90_21 | -
UDP-N-acetylglucosamine-N-acetylmuramyl-(pentapeptide)pyrophosphoryl-undecaprenol N-acetylglucosamine transferase | UDP-N-acetyl-D-glucosamine + Undecaprenyl-diphospho-N-acetylmuramoyl-L-alanyl-D-glutamyl-meso-2,6-diaminopimeloyl-D-alanyl-D-alanine -> H+ + Undecaprenyl-diphospho-N-acetylmuramoyl-(N-acetylglucosamine)-L-ala-D-glu-meso-2,6-diaminopimeloyl-D-ala-D-ala + UDP | cytosol | 2.4.1.227 | k141_90_25 | -
Fatty-acid-CoA ligase (decanoate transport via vectoral Co-A coupling) | ATP [cytosol] + CoA [cytosol] + Decanoate (n-C10:0) [periplasm] + H+ [periplasm] -> AMP [cytosol] + Decanoyl-CoA (n-C10:0CoA) [cytosol] + H+ [cytosol] + Diphosphate [cytosol] | several | - | k141_30_96 or k141_67_47 or k141_78_23 or k141_98_123 | -
Fatty-acid-CoA thioesterase (decanoate) | Decanoyl-CoA (n-C10:0CoA) + H2O -> CoA + Decanoate (n-C10:0) + H+ | cytosol | 3.1.2.2 | - | -
Fatty-acid-CoA ligase (dodecanoate transport via vectoral Co-A coupling) | ATP [cytosol] + CoA [cytosol] + Dodecanoate (n-C12:0) [periplasm] + H+ [periplasm] -> AMP [cytosol] + Dodecanoyl-CoA (n-C12:0CoA) [cytosol] + H+ [cytosol] + Diphosphate [cytosol] | several | - | k141_30_96 or k141_67_47 or k141_78_23 or k141_98_123 | -
Fatty-acid-CoA thioesterase (dodecanoate) | Dodecanoyl-CoA (n-C12:0CoA) + H2O -> CoA + Dodecanoate (n-C12:0) + H+ | cytosol | 3.1.2.2 | - | -
Fatty-acid-CoA ligase (tetradecanoate transport via vectoral Co-A coupling) | ATP [cytosol] + CoA [cytosol] + H+ [periplasm] + Tetradecanoate (n-C14:0) [periplasm] -> AMP [cytosol] + H+ [cytosol] + Diphosphate [cytosol] + Tetradecanoyl-CoA (n-C14:0CoA) [cytosol] | several | - | k141_30_96 or k141_67_47 or k141_78_23 or k141_98_123 | -
Fatty-acid-CoA thioesterase (tetradecanoate) | H2O + Tetradecanoyl-CoA (n-C14:0CoA) -> CoA + H+ + Tetradecanoate (n-C14:0) | cytosol | 3.1.2.2 | - | -
Fatty-acid-CoA ligase (tetradecenoate transport via vectoral Co-A coupling) | ATP [cytosol] + CoA [cytosol] + H+ [periplasm] + Tetradecenoate (n-C14:1) [periplasm] -> AMP [cytosol] + H+ [cytosol] + Diphosphate [cytosol] + Tetradecenoyl-CoA (n-C14:1CoA) [cytosol] | several | - | k141_30_96 or k141_67_47 or k141_78_23 or k141_98_123 | -
Fatty-acid-CoA thioesterase (tetradecenoate) | H2O + Tetradecenoyl-CoA (n-C14:1CoA) -> CoA + H+ + Tetradecenoate (n-C14:1) | cytosol | - | - | -
Fatty-acid-CoA ligase (hexadecanoate transport via vectoral Co-A coupling) | ATP [cytosol] + CoA [cytosol] + H+ [periplasm] + Hexadecanoate (n-C16:0) [periplasm] -> AMP [cytosol] + H+ [cytosol] + Palmitoyl-CoA (n-C16:0CoA) [cytosol] + Diphosphate [cytosol] | several | - | k141_30_96 or k141_67_47 or k141_78_23 or k141_98_123 | -
Fatty-acid-CoA thioesterase (hexadecanoate) | H2O + Palmitoyl-CoA (n-C16:0CoA) -> CoA + H+ + Hexadecanoate (n-C16:0) | cytosol | 3.1.2.2, 3.1.2.22 | - | -
Fatty-acid-CoA ligase (hexadecenoate transport via vectoral Co-A coupling) | ATP [cytosol] + CoA [cytosol] + H+ [periplasm] + Hexadecenoate (n-C16:1) [periplasm] -> AMP [cytosol] + H+ [cytosol] + Hexadecenoyl-CoA (n-C16:1CoA) [cytosol] + Diphosphate [cytosol] | several | - | k141_30_96 or k141_67_47 or k141_78_23 or k141_98_123 | -
Fatty-acid-CoA thioesterase (hexadecenoate) | H2O + Hexadecenoyl-CoA (n-C16:1CoA) -> CoA + H+ + Hexadecenoate (n-C16:1) | cytosol | - | - | -
Fatty-acid-CoA ligase (octadecanoate transport via vectoral Co-A coupling) | ATP [cytosol] + CoA [cytosol] + H+ [periplasm] + Octadecanoate (n-C18:0) [periplasm] -> AMP [cytosol] + H+ [cytosol] + Diphosphate [cytosol] + Stearoyl-CoA (n-C18:0CoA) [cytosol] | several | - | k141_30_96 or k141_67_47 or k141_78_23 or k141_98_123 | -
Fatty-acid-CoA thioesterase (octadecanoate) | H2O + Stearoyl-CoA (n-C18:0CoA) -> CoA + H+ + Octadecanoate (n-C18:0) | cytosol | 3.1.2.2 | - | -
Fatty-acid-CoA ligase (octadecenoate transport via vectoral Co-A coupling) | ATP [cytosol] + CoA [cytosol] + H+ [periplasm] + Octadecenoate (n-C18:1) [periplasm] -> AMP [cytosol] + H+ [cytosol] + Octadecenoyl-CoA (n-C18:1CoA) [cytosol] + Diphosphate [cytosol] | several | - | k141_30_96 or k141_67_47 or k141_78_23 or k141_98_123 | -
Fatty-acid-CoA ligase (hexanoate transport via vectoral Co-A coupling) | ATP [cytosol] + CoA [cytosol] + H+ [periplasm] + Hexanoate (n-C6:0) [periplasm] -> AMP [cytosol] + H+ [cytosol] + Hexanoyl-CoA (n-C6:0CoA) [cytosol] + Diphosphate [cytosol] | several | - | k141_30_96 or k141_67_47 or k141_78_23 or k141_98_123 | -
Fatty-acid-CoA thioesterase (hexanoate) | H2O + Hexanoyl-CoA (n-C6:0CoA) -> CoA + H+ + Hexanoate (n-C6:0) | cytosol | - | - | -
Fatty-acid-CoA ligase (octanoate transport via vectoral Co-A coupling) | ATP [cytosol] + CoA [cytosol] + H+ [periplasm] + Octanoate (n-C8:0) [periplasm] -> AMP [cytosol] + H+ [cytosol] + Octanoyl-CoA (n-C8:0CoA) [cytosol] + Diphosphate [cytosol] | several | - | k141_30_96 or k141_67_47 or k141_78_23 or k141_98_123 | -
Glucosamine-1-phosphate N-acetyltransferase | Acetyl-CoA + D-Glucosamine 1-phosphate -> N-Acetyl-D-glucosamine 1-phosphate + CoA + H+ | cytosol | 2.3.1.157, 2.3.1.4 | k141_28_47 or k141_67_22 or k141_8_23 | -
UDP-N-acetylglucosamine diphosphorylase | N-Acetyl-D-glucosamine 1-phosphate + H+ + UTP -> Diphosphate + UDP-N-acetyl-D-glucosamine | cytosol | 2.7.7.23 | k141_28_47 or k141_67_22 or k141_8_23 | -
UDP-N-acetylglucosamine 1-carboxyvinyltransferase | Phosphoenolpyruvate + UDP-N-acetyl-D-glucosamine -> Phosphate + UDP-N-acetyl-3-O-(1-carboxyvinyl)-D-glucosamine | cytosol | 2.5.1.7 | k141_118_46 | -
UDP-N-acetylenolpyruvoylglucosamine reductase | H+ + NADPH + UDP-N-acetyl-3-O-(1-carboxyvinyl)-D-glucosamine -> NADP+ + UDP-N-acetylmuramate | cytosol | 1.3.1.98 | k141_28_143 | -
UDP-N-acetylmuramoyl-L-alanine synthetase | L-Alanine + ATP + UDP-N-acetylmuramate -> ADP + H+ + Phosphate + UDP-N-acetylmuramoyl-L-alanine | cytosol | 6.3.2.8 | k141_90_23 or k141_90_27 | -
UDP-N-acetylmuramoyl-L-alanyl-D-glutamate synthetase | ATP + D-Glutamate + UDP-N-acetylmuramoyl-L-alanine -> ADP + H+ + Phosphate + UDP-N-acetylmuramoyl-L-alanyl-D-glutamate | cytosol | 6.3.2.9 | k141_90_23 | -
UDP-N-acetylmuramoyl-L-alanyl-D-glutamyl-meso-2,6-diaminopimelate synthetase | Meso-2,6-Diaminoheptanedioate + ATP + UDP-N-acetylmuramoyl-L-alanyl-D-glutamate -> ADP + H+ + Phosphate + UDP-N-acetylmuramoyl-L-alanyl-D-gamma-glutamyl-meso-2,6-diaminopimelate | cytosol | 6.3.2.13 | k141_90_20 | -
UTP-glucose-1-phosphate uridylyltransferase (irreversible) | D-Glucose 1-phosphate + H+ + UTP -> Diphosphate + UDPglucose | cytosol | 2.7.7.64, 2.7.7.9 | k141_67_9 or k141_8_23 | -
Glutamine-fructose-6-phosphate transaminase | D-Fructose 6-phosphate + L-Glutamine -> D-Glucosamine 6-phosphate + L-Glutamate | cytosol | 2.6.1.16 | k141_63_19 | -
Phosphoglucosamine mutase | D-Glucosamine 1-phosphate <-> D-Glucosamine 6-phosphate | cytosol | 5.4.2.10 | k141_102_37 or k141_38_7 | -
Glutamate racemase | D-Glutamate <-> L-Glutamate | cytosol | 5.1.1.3 | k141_108_30 | -
Mannose-1-phosphate guanylyltransferase (GDP) | GDP + H+ + D-Mannose 1-phosphate -> GDP-D-mannose + Phosphate | cytosol | 2.7.7.22 | k141_63_23 or k141_67_9 or k141_78_22 | -
Myo-inositol 1-phosphatase | H2O + 1D-myo-Inositol 1-phosphate -> Myo-Inositol + Phosphate | cytosol | 3.1.3.25 | k141_78_42 | -
Undecaprenyl-diphosphatase | H2O + Undecaprenyl diphosphate -> H+ + Phosphate + Undecaprenyl phosphate | cytosol | - | k141_20_9 or k141_40_46 | -
Undecaprenyl-diphosphatase (periplasm) | H2O + Undecaprenyl diphosphate -> H+ + Phosphate + Undecaprenyl phosphate | extracellular space | - | k141_40_46 | -

Genes: k141_110_133, k141_121_59, k141_98_123, k141_30_17, k141_108_39, k141_118_92, k141_28_35, k141_102_44, k141_30_96, k141_67_47, k141_78_23, k141_28_47, k141_67_22, k141_8_23, k141_67_9, k141_63_19, k141_108_30, k141_63_23, k141_78_22, k141_78_42, k141_90_21, k141_102_37, k141_38_7, k141_90_20, k141_118_46, k141_90_25, k141_90_23, k141_90_27, k141_28_143, k141_20_9, k141_40_46, k141_62_141